One subsystem of AGORA2 Escherichia coli CB7326, a genome-scale metabolic model of Escherichia coli CB7326, version 2.01: 21 reactions and 32 genes.

1. aspartate kinase, irreversible
   L-aspartate + ATP => 4-Phospho-L-aspartate + ADP  (cytosol)
   Genes: 1005559.3.4831.peg or 1005559.3.4915.peg or 1005559.3.5312.peg

2. aspartate-semialdehyde dehydrogenase, EC 1.2.1.11
   L-Aspartate 4-semialdehyde + NADP+ + phosphate <=> 4-Phospho-L-aspartate + H+ + NADPH  (cytosol)
   Genes: 1005559.3.4209_2.peg

3. choline dehydrogenase, EC 1.1.1.-, 1.1.1.1
   Choline + NAD+ => betaine aldehyde + H+ + NADH  (cytosol)
   Genes: ECCB7326_RS01795 or (ECCB7326_RS08760 or ECCB7326_RS23065 or ECCB7326_RS10605 or ECCB7326_RS27015 or ECCB7326_RS01900)

4. betaine-aldehyde dehydrogenase, EC 1.2.1.8
   betaine aldehyde + H2O + NAD+ => glycine betaine + 2 H+ + NADH  (cytosol)
   Genes: ECCB7326_RS01800

5. betaine-aldehyde dehydrogenase, EC 1.2.1.8
   betaine aldehyde + H2O + NADP+ => glycine betaine + 2 H+ + NADPH  (cytosol)
   Genes: ECCB7326_RS01800

6. homoserine dehydrogenase (NADH), EC 1.1.1.3
   L-homoserine + NAD+ <=> L-Aspartate 4-semialdehyde + H+ + NADH  (cytosol)
   Genes: 1005559.3.4831_1.peg or 1005559.3.5312_1.peg

7. homoserine dehydrogenase (NADPH), EC 1.1.1.3
   L-homoserine + NADP+ <=> L-Aspartate 4-semialdehyde + H+ + NADPH  (cytosol)
   Genes: 1005559.3.4831.peg or 1005559.3.5312.peg

8. homoserine kinase, EC 2.7.1.39
   ATP + L-homoserine => ADP + H+ + O-phosphonato-L-homoserine(2-)  (cytosol)
   Genes: 1005559.3.5313_6.peg

9. Threonine Synthase, EC 4.2.3.1
   H2O + O-phosphonato-L-homoserine(2-) => phosphate + L-threonine  (cytosol)
   Genes: 1005559.3.5314.peg

10. Threonine aldolase
   L-threonine => Acetaldehyde + Glycine  (cytosol)
   Genes: 1005559.3.976.peg

11. glycine-cleavage complex, EC 1.4.4.2
   Glycine + H+ + Lipoylprotein => S-Aminomethyldihydrolipoylprotein + CO2  (cytosol)
   Genes: ECCB7326_RS19445

12. glycine cleavage complex, EC 2.1.2.10
   S-Aminomethyldihydrolipoylprotein + 5,6,7,8-Tetrahydrofolate => Dihydrolipolprotein + 5,10-Methylenetetrahydrofolate + Ammonium  (cytosol)
   Genes: (ECCB7326_RS19455 and ECCB7326_RS19450) or (ECCB7326_RS17340 or WP_001028610.1)

13. glycine-cleavage complex, EC 1.8.1.4
   Dihydrolipolprotein + NAD+ => H+ + Lipoylprotein + NADH  (cytosol)
   Genes: ECCB7326_RS00500 or (ECCB7326_RS19445 and ECCB7326_RS19450) or unknown genes and ECCB7326_RS19450)

14. Glycine Hydroxymethyltransferase, Reversible, EC 2.1.2.1
   L-serine + 5,6,7,8-Tetrahydrofolate <=> Glycine + H2O + 5,10-Methylenetetrahydrofolate  (cytosol)
   Genes: 1005559.3.3316.peg

15. glycine C-acetyltransferase, EC 2.3.1.29
   Acetyl-CoA + Glycine <=> L-2-amino-3-oxobutanoic acid + CoA  (cytosol)
   Genes: 1005559.3.4452_4.peg

16. L-threonine dehydrogenase, EC 1.1.1.103
   NAD+ + L-threonine => L-2-amino-3-oxobutanoic acid + H+ + NADH  (cytosol)
   Genes: 1005559.3.4451.peg

17. L-Threonine Deaminase, EC 4.3.1.19
   L-threonine => 2-Oxobutanoate + Ammonium  (cytosol)
   Genes: 1005559.3.3911_2.peg or 1005559.3.4652_3.peg

18. O-carbamoyl-L-serine ammonia-lyase (decarboxylating; pyruvate-forming)
   H2O + H+ + O-Carbamoyl-L-serine <=> CO2 + 2 Ammonium + Pyruvate  (cytosol)
   Genes: WP_000626399.1

19. Phosphoserine Transaminase, EC 2.6.1.52
   3-phosphonatooxypyruvate(3-) + L-glutamate => 2-Oxoglutarate + O-Phospho-L-serine  (cytosol)
   Genes: 1005559.3.1032_2.peg

20. Phosphoserine Phosphatase (L-Serine), EC 3.1.3.3
   H2O + O-Phospho-L-serine => phosphate + L-serine  (cytosol)
   Genes: 1005559.3.5295_4.peg

21. d_Serine deaminase, EC 4.3.1.18
   D-serine => Ammonium + Pyruvate  (cytosol)
   Genes: ECCB7326_RS16690 or WP_000426437.1

Genes: 1005559.3.4209_2.peg, 1005559.3.4831.peg, 1005559.3.4915.peg, 1005559.3.5312.peg, ECCB7326_RS01800, ECCB7326_RS01795, ECCB7326_RS08760, ECCB7326_RS23065, ECCB7326_RS10605, ECCB7326_RS27015, ECCB7326_RS01900, ECCB7326_RS19445, ECCB7326_RS19455, ECCB7326_RS19450, ECCB7326_RS17340, WP_001028610.1, ECCB7326_RS00500, 1005559.3.3316.peg, 1005559.3.4452_4.peg, 1005559.3.4831_1.peg, 1005559.3.5312_1.peg, 1005559.3.5313_6.peg, WP_000626399.1, 1005559.3.1032_2.peg, 1005559.3.5295_4.peg, ECCB7326_RS16690, WP_000426437.1, 1005559.3.976.peg, 1005559.3.4451.peg, 1005559.3.3911_2.peg, 1005559.3.4652_3.peg, 1005559.3.5314.peg

Subsystem: Glycine, serine, alanine, and threonine metabolism